AGORA2 Bifidobacterium breve MCC 1454: Plant polysaccharide degradation
Organism: Bifidobacterium breve MCC 1454
11 reactions and 5 genes.

1. Cellotetraose degradation (CELLTTR_DEG)
   Cellotetrose + 3 Water => 4 D-glucose  (cytosol)

2. Beta-galactosidase (galactan), assumed extracellular (GALASE_GALe)
   Galactan (ECMDB21653) + 4 Water => 4 D-Galactose  (extracellular space)

3. Beta-2-1 fructan degradation, extracellular (KESTOASEe), EC 3.2.1.65
   2 Water + Kestose (2 fru, 1 glc inulin-type fructo-oligosaccharide) => 2 D-Fructose + D-glucose  (extracellular space)

4. Beta-2-1 fructan degradation, extracellular (KESTOPTASEe), EC 3.2.1.65
   4 Water + Kestopentaose (4 fru, 1 glc inulin-type fructo-oligosaccharide) => 4 D-Fructose + D-glucose  (extracellular space)

5. Beta-2-1 fructan degradation, extracellular (KESTOTTRASEe), EC 3.2.1.65
   3 Water + Kestotetraose (3 fru, 1 glc inulin-type fructo-oligosaccharide) => 3 D-Fructose + D-glucose  (extracellular space)

6. a-galactosidase (stachyose) (STYSGH), EC 3.2.1.22
   Water + Stachyose <=> D-Galactose + Raffinose  (cytosol)
   Genes: BBM1454_RS01800 or BBM1454_RS00210

7. Raffinose galactohydrolase (RAFGH), EC 3.2.1.22
   Water + Raffinose => D-Galactose + Sucrose  (cytosol)
   Genes: BBM1454_RS01800 or BBM1454_RS00210

8. sucrose hydrolyzing enzyme (SUCR), EC 3.2.1.26
   Water + Sucrose => D-Fructose + D-glucose  (cytosol)
   Genes: BBM1454_RS03630 or BBM1454_RS01825

9. raffinose hydrolyzing enzyme (RAFH), EC 3.2.1.26
   Water + Raffinose => D-Fructose + Melibiose  (cytosol)
   Genes: BBM1454_RS01385

10. a-galactosidase (melibiose) (GALS3), EC 3.2.1.22
   Water + Melibiose => D-Galactose + D-glucose  (cytosol)
   Genes: BBM1454_RS01800 or BBM1454_RS00210

11. Xylotetraose degradation (XYLOTTR_DEG)
   4 Water + Xylooligosaccharide, xylotetraose => 4 aldehydo-D-xylose  (cytosol)

Genes: BBM1454_RS01800, BBM1454_RS00210, BBM1454_RS01385, BBM1454_RS03630, BBM1454_RS01825